One subsystem of Sphingomonas_sp_MAG_01_testmultiplegenomes (TheMEMOLab/SalmonMicrobialGenomeAtlas_SMGA), a genome-scale metabolic model of an organism or community that the file does not name: 13 reactions and 13 genes.

reaction | equation | compartment | EC | gene rule | PMID
adenylsuccinate lyase | N6-(1,2-Dicarboxyethyl)-AMP <-> AMP + Fumarate | cytosol | 4.3.2.2 | Sphingomonas_sp._MAG_01__testmultiplegenomes.RAST.CDS.2633 or Sphingomonas_sp._MAG_01__testmultiplegenomes.RAST.CDS.2633 | -
adenylosuccinate lyase | (S)-2-[5-Amino-1-(5-phospho-D-ribosyl)imidazole-4-carboxamido]succinate <-> 5-Amino-1-(5-Phospho-D-ribosyl)imidazole-4-carboxamide + Fumarate | cytosol | 4.3.2.2 | Sphingomonas_sp._MAG_01__testmultiplegenomes.RAST.CDS.2633 | -
Phosphoribosylaminoimidazolecarboxamide Formyltransferase | 10-Formyltetrahydrofolate + 5-Amino-1-(5-Phospho-D-ribosyl)imidazole-4-carboxamide <-> 5-Formamido-1-(5-phospho-D-ribosyl)imidazole-4-carboxamide + 5,6,7,8-Tetrahydrofolate | cytosol | 2.1.2.3 | Sphingomonas_sp._MAG_01__testmultiplegenomes.RAST.CDS.2341 | -
IMP Cyclohydrolase | H2O + IMP <-> 5-Formamido-1-(5-phospho-D-ribosyl)imidazole-4-carboxamide | cytosol | 2.1.2.3, 3.5.4.10 | Sphingomonas_sp._MAG_01__testmultiplegenomes.RAST.CDS.2341 | -
1-(5-Phosphoribosyl)-5-amino-4-imidazolecarboxamide:pyrophosphate phosphoribosyltransferase | 5-Amino-4-imidazolecarboxyamide + 5-Phospho-alpha-D-ribose 1-diphosphate -> 5-Amino-1-(5-Phospho-D-ribosyl)imidazole-4-carboxamide + H+ + Diphosphate | cytosol | - | Sphingomonas_sp._MAG_01__testmultiplegenomes.RAST.CDS.2879 | -
phosphoribosylaminoimidazole carboxylase (mutase rxn) | 5-amino-1-(5-phospho-D-ribosyl)imidazole-4-carboxylate <-> 5-phosphoribosyl-5-carboxyaminoimidazole | cytosol | 5.4.99.18 | Sphingomonas_sp._MAG_01__testmultiplegenomes.RAST.CDS.1567 | -
Glutamine Phosphoribosyldiphosphate Amidotransferase | L-glutamine + H2O + 5-Phospho-alpha-D-ribose 1-diphosphate -> L-glutamate + Diphosphate + 5-Phospho-beta-D-ribosylamine | cytosol | 2.4.2.14 | Sphingomonas_sp._MAG_01__testmultiplegenomes.RAST.CDS.2562 | -
phosphoribosylglycinamide synthetase | ATP + Glycine + 5-Phospho-beta-D-ribosylamine -> ADP + N1-(5-Phospho-D-ribosyl)glycinamide + H+ + phosphate | cytosol | - | Sphingomonas_sp._MAG_01__testmultiplegenomes.RAST.CDS.3060 | -
phosphoribosylglycinamide formyltransferase, irreversible | 10-Formyltetrahydrofolate + N1-(5-Phospho-D-ribosyl)glycinamide -> N2-Formyl-N1-(5-phospho-D-ribosyl)glycinamide + H+ + 5,6,7,8-Tetrahydrofolate | cytosol | - | Sphingomonas_sp._MAG_01__testmultiplegenomes.RAST.CDS.3540 | -
Phosphoribosylformylglycinamidine Synthase | ATP + N2-Formyl-N1-(5-phospho-D-ribosyl)glycinamide + L-glutamine + H2O -> ADP + 2-(Formamido)-N1-(5-phospho-D-ribosyl)acetamidine + L-glutamate + H+ + phosphate | cytosol | 6.3.5.3 | Sphingomonas_sp._MAG_01__testmultiplegenomes.RAST.CDS.2729 and Sphingomonas_sp._MAG_01__testmultiplegenomes.RAST.CDS.2728 and Sphingomonas_sp._MAG_01__testmultiplegenomes.RAST.CDS.2335 | -
phosphoribosylaminoimidazole synthase | ATP + 2-(Formamido)-N1-(5-phospho-D-ribosyl)acetamidine -> ADP + 5-amino-1-(5-phospho-D-ribosyl)imidazole + 2 H+ + phosphate | cytosol | 6.3.3.1 | Sphingomonas_sp._MAG_01__testmultiplegenomes.RAST.CDS.3539 | -
phosphoribosylaminoimidazole carboxylase | 5-amino-1-(5-phospho-D-ribosyl)imidazole + ATP + Bicarbonate -> 5-phosphoribosyl-5-carboxyaminoimidazole + ADP + H+ + phosphate | cytosol | 6.3.4.18 | Sphingomonas_sp._MAG_01__testmultiplegenomes.RAST.CDS.1566 | -
phosphoribosylaminoimidazolesuccinocarboxamide synthase | 5-amino-1-(5-phospho-D-ribosyl)imidazole-4-carboxylate + L-aspartate + ATP -> (S)-2-[5-Amino-1-(5-phospho-D-ribosyl)imidazole-4-carboxamido]succinate + ADP + H+ + phosphate | cytosol | 6.3.2.6 | Sphingomonas_sp._MAG_01__testmultiplegenomes.RAST.CDS.2727 | -

Genes: Sphingomonas_sp._MAG_01__testmultiplegenomes.RAST.CDS.2633, Sphingomonas_sp._MAG_01__testmultiplegenomes.RAST.CDS.2879, Sphingomonas_sp._MAG_01__testmultiplegenomes.RAST.CDS.2341, Sphingomonas_sp._MAG_01__testmultiplegenomes.RAST.CDS.1566, Sphingomonas_sp._MAG_01__testmultiplegenomes.RAST.CDS.1567, Sphingomonas_sp._MAG_01__testmultiplegenomes.RAST.CDS.3540, Sphingomonas_sp._MAG_01__testmultiplegenomes.RAST.CDS.2562, Sphingomonas_sp._MAG_01__testmultiplegenomes.RAST.CDS.3060, Sphingomonas_sp._MAG_01__testmultiplegenomes.RAST.CDS.3539, Sphingomonas_sp._MAG_01__testmultiplegenomes.RAST.CDS.2727, Sphingomonas_sp._MAG_01__testmultiplegenomes.RAST.CDS.2729, Sphingomonas_sp._MAG_01__testmultiplegenomes.RAST.CDS.2728, Sphingomonas_sp._MAG_01__testmultiplegenomes.RAST.CDS.2335

Subsystem: Purine synthesis